One subsystem of Xylella fastidiosa 9a5c SEED model (ModelSEED/ProjectNotebooks), a genome-scale metabolic model of Xylella fastidiosa 9a5c: 9 reactions and 7 genes.

1. 5-Amino-2-oxopentanoate:2-oxoglutarate aminotransferase, EC 2.6.1.9
   2-Oxoglutarate + L-histidinol-phosphate ⇌ L-Glutamate + imidazole acetol-phosphate  (cytosol)
   Genes: peg.2204

2. L-Histidinol-phosphate phosphohydrolase, EC 3.1.3.15
   H2O + L-histidinol-phosphate → Phosphate + H+ + L-Histidinol  (cytosol)
   Genes: peg.2203

3. L-Histidinol:NAD+ oxidoreductase, EC 1.1.1.23
   NAD + L-Histidinol ⇌ NADH + H+ + L-Histidinal  (cytosol)
   Genes: peg.2205

4. L-Histidinal:NAD+ oxidoreductase, EC 1.1.1.23
   H2O + NAD + L-Histidinal ⇌ NADH + 2 H+ + L-Histidine  (cytosol)
   Genes: peg.2205

5. 1-(5-Phospho-D-ribosyl)-ATP:pyrophosphate phosphoribosyl-transferase, EC 2.4.2.17
   ATP + PRPP → PPi + Phosphoribosyl-ATP  (cytosol)
   Genes: peg.2206

6. Phosphoribosyl-ATP pyrophosphohydrolase, EC 3.6.1.31
   H2O + Phosphoribosyl-ATP → PPi + Phosphoribosyl-AMP  (cytosol)
   Genes: peg.2199

7. 1-(5-phospho-D-ribosyl)-AMP 1,6-hydrolase, EC 3.5.4.19
   H2O + Phosphoribosyl-AMP ⇌ phosphoribosylformiminoaicar-phosphate  (cytosol)
   Genes: peg.2199

8. Imidazole-glycerol-3-phosphate synthase, EC 2.4.2.-
   L-Glutamine + phosphoribulosylformimino-AICAR-phosphate → L-Glutamate + H+ + D-erythro-imidazol-glycerol-phosphate + AICAR  (cytosol)
   Genes: peg.2200 and peg.2202

9. D-erythro-1-(Imidazol-4-yl)glycerol 3-phosphate hydro-lyase, EC 4.2.1.19
   D-erythro-imidazol-glycerol-phosphate → H2O + imidazole acetol-phosphate  (cytosol)
   Genes: peg.2203

Genes: peg.2204, peg.2203, peg.2205, peg.2206, peg.2199, peg.2200, peg.2202

Subsystem: Histidine Biosynthesis